Transport in an organism or community that the file does not name (part 1 of 2)
Subsystem of GCF_903181455.1 (pascalaldo/bigg_models_data), a genome-scale metabolic model of an organism or community that the file does not name. It holds 123 reactions and 170 genes.
The model file names no subsystems; reactions are grouped by the subsystem or pathway that their identifiers have in BiGG, VMH, KEGG or MetaCyc, so a group may be only a fragment of its pathway.

1. 2  hydroxymethyl phenol transport inout via proton symport (2HXMPt6)
   2 Hydroxymethyl phenol [extracellular space] + H+ [extracellular space] ⇌ 2 Hydroxymethyl phenol [cytosol] + H+ [cytosol]

2. 2 Phosphoglycolate transport inout via proton symport (2PGLYCt6)
   2-Phosphoglycolate [extracellular space] + H+ [extracellular space] ⇌ 2-Phosphoglycolate [cytosol] + H+ [cytosol]

3. N-Acetyl-D-glucosamine transport via PEP:Pyr PTS (ACGApts)
   N-Acetyl-D-glucosamine [extracellular space] + Phosphoenolpyruvate [cytosol] → N-Acetyl-D-glucosamine 6-phosphate [cytosol] + Pyruvate [cytosol]
   Genes: CLOINNGCF_903181455_01190 or (CLOINNGCF_903181455_04105 and CLOINNGCF_903181455_18915) or (CLOINNGCF_903181455_04105 and CLOINNGCF_903181455_17790 and CLOINNGCF_903181455_18915)

4. Galactose transport via PTS (GALpts)
   D-Galactose [extracellular space] + Phosphoenolpyruvate [cytosol] ⇌ D-Galactose 6-phosphate [cytosol] + Pyruvate [cytosol]
   Genes: CLOINNGCF_903181455_04105 and CLOINNGCF_903181455_18915

5. Lactose transport via PEP:Pyr PTS (LACpts)
   Lactose [extracellular space] + Phosphoenolpyruvate [cytosol] ⇌ Lactose-6-phosphate [cytosol] + Pyruvate [cytosol]

6. Dipeptide transport via ABC system ala-gln (ALAGLNtr)
   Ala-Gln [extracellular space] + ATP [cytosol] + H2O [cytosol] → ADP [cytosol] + Ala-Gln [cytosol] + H+ [cytosol] + Phosphate [cytosol]

7. Dipeptide transport via ABC system ala-gly (ALAGLYtr)
   L-alanylglycine [extracellular space] + ATP [cytosol] + H2O [cytosol] → ADP [cytosol] + L-alanylglycine [cytosol] + H+ [cytosol] + Phosphate [cytosol]

8. Dipeptide transport via ABC system ala-his (ALAHIStr)
   Ala-His [extracellular space] + ATP [cytosol] + H2O [cytosol] → ADP [cytosol] + Ala-His [cytosol] + H+ [cytosol] + Phosphate [cytosol]

9. Dipeptide transport via ABC system ala-leu (ALALEUt)
   Ala-Leu [extracellular space] + ATP [cytosol] + H2O [cytosol] → ADP [cytosol] + Ala-Leu [cytosol] + H+ [cytosol] + Phosphate [cytosol]

10. Dipeptide transport via ABC system ala-thr (ALATHRtr)
   Ala-L-Thr-L [extracellular space] + ATP [cytosol] + H2O [cytosol] → ADP [cytosol] + Ala-L-Thr-L [cytosol] + H+ [cytosol] + Phosphate [cytosol]

11. L-alanine transport via ABC system (ALAabc)
   L-Alanine [extracellular space] + ATP [cytosol] + H2O [cytosol] → ADP [cytosol] + L-Alanine [cytosol] + H+ [cytosol] + Phosphate [cytosol]
   Genes: CLOINNGCF_903181455_02905 or CLOINNGCF_903181455_02910 or CLOINNGCF_903181455_10115 or (CLOINNGCF_903181455_16935 and CLOINNGCF_903181455_16940 and CLOINNGCF_903181455_16945 and CLOINNGCF_903181455_16950 and CLOINNGCF_903181455_16955)

12. Arbutin transport via PEPPyr PTS (ARBTpts)
   Arbutin [extracellular space] + Phosphoenolpyruvate [cytosol] → Arbutin 6-phosphate [cytosol] + Pyruvate [cytosol]
   Genes: CLOINNGCF_903181455_08775 or (CLOINNGCF_903181455_04105 and CLOINNGCF_903181455_18915) or (CLOINNGCF_903181455_04105 and CLOINNGCF_903181455_17525 and CLOINNGCF_903181455_18915)

13. L-arabinose transport via ABC system (ARBabc), EC 3.6.3.17
   L-Arabinose [extracellular space] + ATP [cytosol] + H2O [cytosol] → ADP [cytosol] + L-Arabinose [cytosol] + H+ [cytosol] + Phosphate [cytosol]
   Genes: CLOINNGCF_903181455_00645 and CLOINNGCF_903181455_00650

14. L-arabinose transport via proton symport (ARBt2r)
   L-Arabinose [extracellular space] + H+ [extracellular space] → L-Arabinose [cytosol] + H+ [cytosol]
   Genes: CLOINNGCF_903181455_00940

15. L-ascorbate transport via PEP:Pyr PTS (ASCBpts)
   L-Ascorbate [extracellular space] + Phosphoenolpyruvate [cytosol] → L-ascorbate-6-phosphate [cytosol] + Pyruvate [cytosol]
   Genes: CLOINNGCF_903181455_04105 and CLOINNGCF_903181455_05605 and CLOINNGCF_903181455_05610 and CLOINNGCF_903181455_18915

16. L-aspartate transport via ABC system (ASPabc), EC 3.6.3.21
   L-Aspartate [extracellular space] + ATP [cytosol] + H2O [cytosol] → ADP [cytosol] + L-Aspartate [cytosol] + H+ [cytosol] + Phosphate [cytosol]
   Genes: CLOINNGCF_903181455_02905 or CLOINNGCF_903181455_02910 or CLOINNGCF_903181455_10115 or (CLOINNGCF_903181455_10110 and CLOINNGCF_903181455_11010)

17. Biotin ABC transporter (BTNt)
   ATP [cytosol] + Biotin [extracellular space] + H2O [cytosol] → ADP [cytosol] + Biotin [cytosol] + H+ [cytosol] + Phosphate [cytosol]
   Genes: CLOINNGCF_903181455_02870 and CLOINNGCF_903181455_17550 and CLOINNGCF_903181455_17555 and CLOINNGCF_903181455_17560

18. Calcium efflux  via ABC system (CA2abc1), EC 3.6.3.8
   ATP [cytosol] + Calcium [cytosol] + H2O [cytosol] → ADP [cytosol] + Calcium [extracellular space] + H+ [cytosol] + Phosphate [cytosol]
   Genes: CLOINNGCF_903181455_15475

19. Cadmium transport out via ABC system (CD2abc1), EC 3.6.3.3, 3.6.3.46
   ATP [cytosol] + Cadmium [cytosol] + H2O [cytosol] → ADP [cytosol] + Cadmium [extracellular space] + H+ [cytosol] + Phosphate [cytosol]
   Genes: CLOINNGCF_903181455_19350

20. Choline sulfate transport in via ABC system (CHOLSabc_1)
   ATP [cytosol] + Choline sulfate [extracellular space] + H2O [cytosol] → ADP [cytosol] + Choline sulfate [cytosol] + H+ [cytosol] + Phosphate [cytosol]
   Genes: CLOINNGCF_903181455_07480 or CLOINNGCF_903181455_14320

21. L-cysteine transport via ABC system (CYSabc), EC 3.6.3.21
   ATP [cytosol] + L-Cysteine [extracellular space] + H2O [cytosol] → ADP [cytosol] + L-Cysteine [cytosol] + H+ [cytosol] + Phosphate [cytosol]
   Genes: CLOINNGCF_903181455_02905 or CLOINNGCF_903181455_02910 or CLOINNGCF_903181455_10115 or CLOINNGCF_903181455_14200

22. D-alanine transport via proton symport (DALAt2r)
   D-Alanine [extracellular space] + H+ [extracellular space] → D-Alanine [cytosol] + H+ [cytosol]
   Genes: CLOINNGCF_903181455_03065 or CLOINNGCF_903181455_19330

23. Dipeptide transport via ABC system  ala asp (DIPEPabc1)
   Ala L asp L [extracellular space] + ATP [cytosol] + H2O [cytosol] → ADP [cytosol] + Ala L asp L [cytosol] + H+ [cytosol] + Phosphate [cytosol]
   Genes: CLOINNGCF_903181455_16965 and CLOINNGCF_903181455_16970 and CLOINNGCF_903181455_16975 and CLOINNGCF_903181455_17035

24. Dipeptide transport via ABC system  gly glu (DIPEPabc10)
   ATP [cytosol] + Gly glu L [extracellular space] + H2O [cytosol] → ADP [cytosol] + Gly glu L [cytosol] + H+ [cytosol] + Phosphate [cytosol]
   Genes: CLOINNGCF_903181455_16965 and CLOINNGCF_903181455_16970 and CLOINNGCF_903181455_16975 and CLOINNGCF_903181455_17035

25. Dipeptide transport via ABC system  met ala (DIPEPabc12)
   ATP [cytosol] + H2O [cytosol] + Met L ala L C8H16N2O3S [extracellular space] → ADP [cytosol] + H+ [cytosol] + Met L ala L C8H16N2O3S [cytosol] + Phosphate [cytosol]
   Genes: CLOINNGCF_903181455_16965 and CLOINNGCF_903181455_16970 and CLOINNGCF_903181455_16975 and CLOINNGCF_903181455_17035

26. Dipeptide transport via ABC system  gly asp (DIPEPabc13)
   ATP [cytosol] + Gly asp L [extracellular space] + H2O [cytosol] → ADP [cytosol] + Gly asp L [cytosol] + H+ [cytosol] + Phosphate [cytosol]
   Genes: CLOINNGCF_903181455_16965 and CLOINNGCF_903181455_16970 and CLOINNGCF_903181455_16975 and CLOINNGCF_903181455_17035

27. Dipeptide transport via ABC system  gly pro L (DIPEPabc14)
   ATP [cytosol] + Gly pro L C7H12N2O3 [extracellular space] + H2O [cytosol] → ADP [cytosol] + Gly pro L C7H12N2O3 [cytosol] + H+ [cytosol] + Phosphate [cytosol]
   Genes: CLOINNGCF_903181455_16965 and CLOINNGCF_903181455_16970 and CLOINNGCF_903181455_16975 and CLOINNGCF_903181455_17035

28. Dipeptide transport via ABC system  cgly (DIPEPabc15)
   ATP [cytosol] + Cys Gly [extracellular space] + H2O [cytosol] → ADP [cytosol] + Cys Gly [cytosol] + H+ [cytosol] + Phosphate [cytosol]
   Genes: CLOINNGCF_903181455_16965 and CLOINNGCF_903181455_16970 and CLOINNGCF_903181455_16975 and CLOINNGCF_903181455_17035

29. Dipeptide transport via ABC system  ala glu (DIPEPabc3)
   Ala L glu L [extracellular space] + ATP [cytosol] + H2O [cytosol] → ADP [cytosol] + Ala L glu L [cytosol] + H+ [cytosol] + Phosphate [cytosol]
   Genes: CLOINNGCF_903181455_16965 and CLOINNGCF_903181455_16970 and CLOINNGCF_903181455_16975 and CLOINNGCF_903181455_17035

30. Dipeptide transport via ABC system  gly asn (DIPEPabc8)
   ATP [cytosol] + Gly asn L [extracellular space] + H2O [cytosol] → ADP [cytosol] + Gly asn L [cytosol] + H+ [cytosol] + Phosphate [cytosol]
   Genes: CLOINNGCF_903181455_16965 and CLOINNGCF_903181455_16970 and CLOINNGCF_903181455_16975 and CLOINNGCF_903181455_17035

31. D-serine transport via proton symport (DSERt2)
   H+ [extracellular space] + D-Serine [extracellular space] → H+ [cytosol] + D-Serine [cytosol]
   Genes: CLOINNGCF_903181455_19330

32. Ethanesulfonate transport via ABC system (ETHSabc)
   ATP [cytosol] + Ethanesulfonate [extracellular space] + H2O [cytosol] → ADP [cytosol] + Ethanesulfonate [cytosol] + H+ [cytosol] + Phosphate [cytosol]
   Genes: CLOINNGCF_903181455_11180

33. Iron (II) transport via ABC system (FE2abc)
   ATP [cytosol] + Fe2+ [extracellular space] + H2O [cytosol] → ADP [cytosol] + Fe2+ [cytosol] + H+ [cytosol] + Phosphate [cytosol]
   Genes: CLOINNGCF_903181455_06410 or CLOINNGCF_903181455_10955 or CLOINNGCF_903181455_12795 or CLOINNGCF_903181455_14670 or (CLOINNGCF_903181455_14670 and CLOINNGCF_903181455_14675)

34. Iron (III) transport via ABC system (FE3abc), EC 3.6.3.30
   ATP [cytosol] + Iron (Fe3+) [extracellular space] + H2O [cytosol] → ADP [cytosol] + Iron (Fe3+) [cytosol] + H+ [cytosol] + Phosphate [cytosol]
   Genes: CLOINNGCF_903181455_04880 or CLOINNGCF_903181455_04885 or CLOINNGCF_903181455_04890 or CLOINNGCF_903181455_16610 or CLOINNGCF_903181455_17600 or (CLOINNGCF_903181455_04880 and CLOINNGCF_903181455_04885) or (CLOINNGCF_903181455_04880 and CLOINNGCF_903181455_04890) or (CLOINNGCF_903181455_04885 and CLOINNGCF_903181455_04890) or (CLOINNGCF_903181455_04880 and CLOINNGCF_903181455_04885 and CLOINNGCF_903181455_04890)

35. Iron  III  dicitrate transport via ABC system (FEDCabc)
   ATP [cytosol] + 2 Citrate [extracellular space] + Iron (Fe3+) [extracellular space] + H2O [cytosol] → ADP [cytosol] + 2 Citrate [cytosol] + Iron (Fe3+) [cytosol] + H+ [cytosol] + Phosphate [cytosol]
   Genes: CLOINNGCF_903181455_04880 or CLOINNGCF_903181455_04890 or (CLOINNGCF_903181455_04880 and CLOINNGCF_903181455_04890)

36. D-fructose transport via PEP:Pyr PTS (FRUpts)
   D-Fructose [extracellular space] + Phosphoenolpyruvate [cytosol] → D-Fructose 1-phosphate [cytosol] + Pyruvate [cytosol]
   Genes: CLOINNGCF_903181455_04435 or CLOINNGCF_903181455_06870 or CLOINNGCF_903181455_07580 or (CLOINNGCF_903181455_02835 and CLOINNGCF_903181455_05580) or (CLOINNGCF_903181455_07870 and CLOINNGCF_903181455_07875) or (CLOINNGCF_903181455_18165 and CLOINNGCF_903181455_18170) or (CLOINNGCF_903181455_01685 and CLOINNGCF_903181455_04105 and CLOINNGCF_903181455_18915) or (CLOINNGCF_903181455_04105 and CLOINNGCF_903181455_04435 and CLOINNGCF_903181455_18915) or (CLOINNGCF_903181455_04105 and CLOINNGCF_903181455_06875 and CLOINNGCF_903181455_18915) or (CLOINNGCF_903181455_04105 and CLOINNGCF_903181455_10965 and CLOINNGCF_903181455_18915) or (CLOINNGCF_903181455_04105 and CLOINNGCF_903181455_10970 and CLOINNGCF_903181455_18915) or (CLOINNGCF_903181455_04105 and CLOINNGCF_903181455_10975 and CLOINNGCF_903181455_18915) or (CLOINNGCF_903181455_08950 and CLOINNGCF_903181455_08955 and CLOINNGCF_903181455_14715) or (CLOINNGCF_903181455_04300 and CLOINNGCF_903181455_07810 and CLOINNGCF_903181455_08345 and CLOINNGCF_903181455_17750) or (CLOINNGCF_903181455_07355 and CLOINNGCF_903181455_08245 and CLOINNGCF_903181455_19935 and CLOINNGCF_903181455_19940) or (CLOINNGCF_903181455_11070 and CLOINNGCF_903181455_11080 and CLOINNGCF_903181455_11085 and CLOINNGCF_903181455_11090) or (CLOINNGCF_903181455_04105 and CLOINNGCF_903181455_08240 and CLOINNGCF_903181455_17855 and CLOINNGCF_903181455_17865 and CLOINNGCF_903181455_18915)

37. Galactitol transport via PEP:Pyr PTS (GALTpts)
   Galactitol [extracellular space] + Phosphoenolpyruvate [cytosol] → Galactitol 1-phosphate [cytosol] + Pyruvate [cytosol]
   Genes: (CLOINNGCF_903181455_04105 and CLOINNGCF_903181455_18915) or (CLOINNGCF_903181455_01490 and CLOINNGCF_903181455_05795 and CLOINNGCF_903181455_18350) or (CLOINNGCF_903181455_01495 and CLOINNGCF_903181455_05370 and CLOINNGCF_903181455_08100) or (CLOINNGCF_903181455_01495 and CLOINNGCF_903181455_18350 and CLOINNGCF_903181455_18360) or (CLOINNGCF_903181455_01495 and CLOINNGCF_903181455_04105 and CLOINNGCF_903181455_08100 and CLOINNGCF_903181455_18350 and CLOINNGCF_903181455_18915)

38. D-glucosamine transport via PEP:Pyr PTS (GAMpts)
   D-Glucosamine [extracellular space] + Phosphoenolpyruvate [cytosol] → D-Glucosamine 6-phosphate [cytosol] + Pyruvate [cytosol]
   Genes: CLOINNGCF_903181455_17525 or (CLOINNGCF_903181455_04105 and CLOINNGCF_903181455_18915) or (CLOINNGCF_903181455_01190 and CLOINNGCF_903181455_04105 and CLOINNGCF_903181455_18915)

39. D-glucose transport via ABC system (GLCabc), EC 3.6.3.17
   ATP [cytosol] + D-Glucose [extracellular space] + H2O [cytosol] → ADP [cytosol] + D-Glucose [cytosol] + H+ [cytosol] + Phosphate [cytosol]
   Genes: CLOINNGCF_903181455_01050 or (CLOINNGCF_903181455_00645 and CLOINNGCF_903181455_00650 and CLOINNGCF_903181455_18255)

40. D-glucose transport via PEP:Pyr PTS (GLCpts)
   D-Glucose [extracellular space] + Phosphoenolpyruvate [cytosol] → D-Glucose 6-phosphate [cytosol] + Pyruvate [cytosol]
   Genes: CLOINNGCF_903181455_01200 or CLOINNGCF_903181455_11045 or CLOINNGCF_903181455_14145 or CLOINNGCF_903181455_17525 or (CLOINNGCF_903181455_07275 and CLOINNGCF_903181455_08775) or (CLOINNGCF_903181455_01190 and CLOINNGCF_903181455_04105 and CLOINNGCF_903181455_18915) or (CLOINNGCF_903181455_04105 and CLOINNGCF_903181455_10965 and CLOINNGCF_903181455_18915) or (CLOINNGCF_903181455_04105 and CLOINNGCF_903181455_10970 and CLOINNGCF_903181455_18915) or (CLOINNGCF_903181455_04105 and CLOINNGCF_903181455_10975 and CLOINNGCF_903181455_18915) or (CLOINNGCF_903181455_01190 and CLOINNGCF_903181455_04105 and CLOINNGCF_903181455_17790 and CLOINNGCF_903181455_18915) or (CLOINNGCF_903181455_04105 and CLOINNGCF_903181455_10985 and CLOINNGCF_903181455_17790 and CLOINNGCF_903181455_18915)

41. L-glutamine transport via ABC system (GLNabc), EC 3.6.3.21
   ATP [cytosol] + L-Glutamine [extracellular space] + H2O [cytosol] → ADP [cytosol] + L-Glutamine [cytosol] + H+ [cytosol] + Phosphate [cytosol]
   Genes: CLOINNGCF_903181455_02905 or CLOINNGCF_903181455_02910 or CLOINNGCF_903181455_10115 or CLOINNGCF_903181455_14200

42. L-glutamate transport via ABC system (GLUabc), EC 3.6.3.21
   ATP [cytosol] + L-Glutamate [extracellular space] + H2O [cytosol] → ADP [cytosol] + L-Glutamate [cytosol] + H+ [cytosol] + Phosphate [cytosol]
   Genes: CLOINNGCF_903181455_02905 or CLOINNGCF_903181455_02910 or CLOINNGCF_903181455_10115 or (CLOINNGCF_903181455_10110 and CLOINNGCF_903181455_11010)

43. Na+/glutamate symport (GLUt4)
   L-Glutamate [extracellular space] + Sodium [extracellular space] → L-Glutamate [cytosol] + Sodium [cytosol]
   Genes: CLOINNGCF_903181455_17570

44. Glycine betaine transport via ABC system (GLYBabc)
   ATP [cytosol] + Glycine betaine [extracellular space] + H2O [cytosol] → ADP [cytosol] + Glycine betaine [cytosol] + H+ [cytosol] + Phosphate [cytosol]
   Genes: CLOINNGCF_903181455_07480 or CLOINNGCF_903181455_14320 or CLOINNGCF_903181455_19670 or (CLOINNGCF_903181455_07480 and CLOINNGCF_903181455_11540 and CLOINNGCF_903181455_11545)

45. Sn-Glycerol 3-phosphate transport via ABC system (GLYC3Pabc), EC 3.6.3.20
   ATP [cytosol] + Glycerol 3-phosphate [extracellular space] + H2O [cytosol] → ADP [cytosol] + Glycerol 3-phosphate [cytosol] + H+ [cytosol] + Phosphate [cytosol]
   Genes: CLOINNGCF_903181455_18255

46. Gly-Cys ABC transporters (GLYCYSabc)
   ATP [cytosol] + Gly-Cys [extracellular space] + H2O [cytosol] → ADP [cytosol] + Gly-Cys [cytosol] + Phosphate [cytosol]

47. Dipeptide transport via ABC system gly-gln (GLYGLNtr)
   ATP [cytosol] + Gly-Gln [extracellular space] + H2O [cytosol] → ADP [cytosol] + Gly-Gln [cytosol] + H+ [cytosol] + Phosphate [cytosol]

48. Tripeptide transport (GLYGLYGLNtr)
   ATP [cytosol] + Glycine-glycine-glutamine tripeptide [extracellular space] + H2O [cytosol] → ADP [cytosol] + Glycine-glycine-glutamine tripeptide [cytosol] + H+ [cytosol] + Phosphate [cytosol]

49. Gly-Leu ABC transporters (GLYLEUtr)
   ATP [cytosol] + Gly-Leu [extracellular space] + H2O [cytosol] → ADP [cytosol] + Gly-Leu [cytosol] + Phosphate [cytosol]

50. Dipeptide transport via ABC system gly-met (GLYMETtr)
   ATP [cytosol] + Gly-Met [extracellular space] + H2O [cytosol] → ADP [cytosol] + Gly-Met [cytosol] + H+ [cytosol] + Phosphate [cytosol]

51. Gly-Phe ABC transporters (GLYPHEtr)
   ATP [cytosol] + Gly-Phe [extracellular space] + H2O [cytosol] → ADP [cytosol] + Gly-Phe [cytosol] + Phosphate [cytosol]

52. Gly-Try ABC transporters (GLYTYRabc)
   ATP [cytosol] + Gly-Tyr [extracellular space] + H2O [cytosol] → ADP [cytosol] + Gly-Tyr [cytosol] + Phosphate [cytosol]

53. Glutathione transport (GTHRDt2_1)
   ATP [cytosol] + Reduced glutathione [extracellular space] + H2O [cytosol] → ADP [cytosol] + Reduced glutathione [cytosol] + H+ [cytosol] + Phosphate [cytosol]
   Genes: CLOINNGCF_903181455_11010 or CLOINNGCF_903181455_14200 or CLOINNGCF_903181455_18890

54. H2s transport (diffusion) (H2St1)
   Hydrogen sulfide [cytosol] ⇌ Hydrogen sulfide [extracellular space]
   Genes: none (spontaneous)

55. L-histidine transport via ABC system (HISabc), EC 3.6.3.21
   ATP [cytosol] + H2O [cytosol] + L-Histidine [extracellular space] → ADP [cytosol] + H+ [cytosol] + L-Histidine [cytosol] + Phosphate [cytosol]
   Genes: CLOINNGCF_903181455_02905 or CLOINNGCF_903181455_02910 or CLOINNGCF_903181455_10115

56. Hydroxymethl pyrimidine phosphate ABC transport (HMPPtr)
   4-Amino-5-hydroxymethyl-2-methylpyrimidine [extracellular space] + ATP [cytosol] + H2O [cytosol] → 4-Amino-5-hydroxymethyl-2-methylpyrimidine [cytosol] + ADP [cytosol] + H+ [cytosol] + Phosphate [cytosol]

57. Hydroquinone transport inout via proton symport (HQNt6)
   H+ [extracellular space] + Hydroquinone [extracellular space] ⇌ H+ [cytosol] + Hydroquinone [cytosol]

58. L-isoleucine transport via ABC system (ILEabc)
   ATP [cytosol] + H2O [cytosol] + L-Isoleucine [extracellular space] → ADP [cytosol] + H+ [cytosol] + L-Isoleucine [cytosol] + Phosphate [cytosol]
   Genes: CLOINNGCF_903181455_02905 or CLOINNGCF_903181455_02910 or CLOINNGCF_903181455_10115 or (CLOINNGCF_903181455_16935 and CLOINNGCF_903181455_16940 and CLOINNGCF_903181455_16945 and CLOINNGCF_903181455_16950 and CLOINNGCF_903181455_16955)

59. L isoleucine reversible transport via proton symport (ILEt2r)
   H+ [extracellular space] + L-Isoleucine [extracellular space] → H+ [cytosol] + L-Isoleucine [cytosol]
   Genes: CLOINNGCF_903181455_01040 or CLOINNGCF_903181455_17255 or (CLOINNGCF_903181455_01035 and CLOINNGCF_903181455_01040)

60. Inositol transport in via ABC transport (INSTabc)
   ATP [cytosol] + H2O [cytosol] + Myo-Inositol [extracellular space] → ADP [cytosol] + H+ [cytosol] + Myo-Inositol [cytosol] + Phosphate [cytosol]
   Genes: CLOINNGCF_903181455_01050

61. Potassium ABC transporter (Kabc), EC 3.6.3.10, 3.6.3.12
   ATP [cytosol] + H2O [cytosol] + Potassium [extracellular space] → ADP [cytosol] + H+ [cytosol] + Potassium [cytosol] + Phosphate [cytosol]
   Genes: CLOINNGCF_903181455_15080 or (CLOINNGCF_903181455_15085 and CLOINNGCF_903181455_15090)